conversion (BioSystemsUM/merlinv4_paper): Valine, leucine, and isoleucine metabolism
Organism: Lactiplantibacillus plantarum WCFS1
4 reactions and 2 genes.
The model file names no subsystems; reactions are grouped by the subsystem or pathway that their identifiers have in BiGG, VMH, KEGG or MetaCyc, so a group may be only a fragment of its pathway.

- 2-Oxobutanoate_C4H5O3 + Pyruvate_C3H3O3 + H+_H => CO2 CO2_CO2 + (S)-2-Aceto-2-hydroxybutanoate_C6H9O4 in the 3. H++2-Oxobutanoate+Pyruvate=>(S)-2-Aceto-2-hydroxybutanoate+CO2CO2 (EC 2.2.1.6), encoded by lp_1005.
- L-Leucine_C6H13NO2 + 2-Oxoglutarate_C5H4O5 <=> 4-Methyl-2-oxopentanoate_C6H9O3 + L-Glutamate_C5H8NO4 in the 3. L-Leucine+2-Oxoglutarate<=>L-Glutamate+4-Methyl-2-oxopentanoate (EC 2.6.1.6, 2.6.1.42, 2.6.1.67), encoded by lp_2390.
- L-Isoleucine_C6H13NO2 + 2-Oxoglutarate_C5H4O5 <=> (S)-3-Methyl-2-oxopentanoate_C6H9O3 + L-Glutamate_C5H8NO4 in the 3. L-Isoleucine+2-Oxoglutarate<=>(S)-3-Methyl-2-oxopentanoate+L-Glutamate (EC 2.6.1.42), encoded by lp_2390.
- L-Valine_C5H11NO2 + 2-Oxoglutarate_C5H4O5 <=> L-Glutamate_C5H8NO4 + 3-Methyl-2-oxobutanoate_C5H7O3 in the 3. L-Valine+2-Oxoglutarate<=>3-Methyl-2-oxobutanoate+L-Glutamate (EC 2.6.1.6, 2.6.1.42), encoded by lp_2390.

Genes: lp_1005, lp_2390